PHAs Metabolism in Gemella haemolysans ATCC 10379
Subsystem of EMBL GEMs Gemella haemolysans ATCC 10379, a genome-scale metabolic model of Gemella haemolysans ATCC 10379. It holds 4 reactions.
The model file names no subsystems; reactions are grouped by the subsystem or pathway that their identifiers have in BiGG, VMH, KEGG or MetaCyc, so a group may be only a fragment of its pathway.

1. 3 Hydroxyacyl ACPCoA Transacylase (3HAACOAT60)
   (R)-3-Hydroxyhexanoyl-[acyl-carrier protein] + CoA <=> Acyl carrier protein + (R)-Hydroxyhexanoyl-CoA  (cytosol)

2. 3 Hydroxyacyl ACPCoA Transacylase (3HAACOAT80)
   (R)-3-Hydroxyoctanoyl-[acyl-carrier protein] + CoA <=> Acyl carrier protein + (R)-Hydroxyoctanoyl-CoA  (cytosol)

3. 3R  3 Hydroxyacyl CoANADP oxidoreductase (RHACOAR80), EC 1.1.1.36
   3-Oxooctanoyl-CoA + H+ + NADPH <=> NADP+ + (R)-Hydroxyoctanoyl-CoA  (cytosol)

4. 3R  3 Hydroxyacyl CoANADP oxidoreductase (RHACOAR60), EC 1.1.1.36
   3-Oxohexanoyl-CoA + H+ + NADPH <=> NADP+ + (R)-Hydroxyhexanoyl-CoA  (cytosol)